A KEGG organism pathway
Organism: Tenacibaculum todarodis (Prokaryotes > Bacteria > Bacteroidota > Tenacibaculum)
Genes are placed on KEGG's reference pathway by orthology. The organism may not use every step.
Only part of this genome's gene assignments is listed here. (part 4 of 6)

Reaction sequence 52
Step 7: Fumarate <=> (S)-Malate. Reaction R01082 (LPB136_01665), as in step 6 of reaction sequence 13.
Step 8: (S)-Malate <=> Oxaloacetate. Reaction R00342 (LPB136_07150), as in step 7 of reaction sequence 13. Alternatively: Reaction R00361 (LPB136_03955), as in step 7 of reaction sequence 13.

Reaction sequence 53 (genes listed for only part of it)
Step 1: Phosphoenolpyruvate + D-Erythrose 4-phosphate <=> 2-Dehydro-3-deoxy-D-arabino-heptonate 7-phosphate. Reaction R01826.
Step 2: 2-Dehydro-3-deoxy-D-arabino-heptonate 7-phosphate <=> 3-Dehydroquinate. 2-Dehydro-3-deoxy-D-arabino-heptonate 7-phosphate <=> 3-Dehydroquinate + Orthophosphate (R03083, EC 4.2.3.4). Catalysed by 3-dehydroquinate synthase: LPB136_03880.
Step 3: 3-Dehydroquinate <=> 3-Dehydroshikimate. 3-Dehydroquinate <=> 3-Dehydroshikimate + H2O (R03084, EC 4.2.1.10). Catalysed by 3-dehydroquinate dehydratase II: LPB136_03015.
Step 4: 3-Dehydroshikimate <=> Shikimate. Reaction R02413.
Step 5: Shikimate <=> Shikimate 3-phosphate. ATP + Shikimate <=> ADP + Shikimate 3-phosphate (R02412, EC 2.7.1.71). Catalysed by shikimate kinase: LPB136_04135.
Step 6: Shikimate 3-phosphate <=> 5-O-(1-Carboxyvinyl)-3-phosphoshikimate. Phosphoenolpyruvate + Shikimate 3-phosphate <=> Orthophosphate + 5-O-(1-Carboxyvinyl)-3-phosphoshikimate (R03460, EC 2.5.1.19). Catalysed by 3-phosphoshikimate 1-carboxyvinyltransferase: LPB136_08305.
Step 7: 5-O-(1-Carboxyvinyl)-3-phosphoshikimate <=> Chorismate. 5-O-(1-Carboxyvinyl)-3-phosphoshikimate <=> Chorismate + Orthophosphate (R01714, EC 4.2.3.5). Catalysed by chorismate synthase: LPB136_01090.

Reaction sequence 54 (genes listed for only part of it)
Step 1: UDP <=> dUDP. Reaction R02018 (LPB136_10365, LPB136_10370), as in step 7 of reaction sequence 7.
Step 2: dUDP <=> dUTP. Reaction R02331 (LPB136_02705), as in step 8 of reaction sequence 7.
Step 3: dUTP <=> dUMP. dUTP + H2O <=> dUMP + Diphosphate (R02100, EC 3.6.1.23). Catalysed by dUTP diphosphatase: LPB136_10695.
Step 4: dUMP <=> dTMP. dUMP + 5,10-Methylenetetrahydrofolate <=> Dihydrofolate + dTMP (R02101, EC 2.1.1.45). Catalysed by thymidylate synthase: LPB136_12985.
Step 5: dTMP <=> dTDP. Reaction R02094.
Step 6: dTDP <=> dTTP. ATP + dTDP <=> ADP + dTTP (R02093, EC 2.7.4.6). Catalysed by nucleoside-diphosphate kinase: LPB136_02705.

Reaction sequence 55 (genes listed for only part of it)
Step 1: AMP <=> IMP. Reaction R00181.
Step 2: IMP <=> Inosine. IMP + H2O <=> Inosine + Orthophosphate (R01126, EC 3.1.3.5). Catalysed by 5'/3'-nucleotidase: LPB136_08220.
Step 3: From the substrate of step 1: AMP <=> Adenosine. AMP + H2O <=> Adenosine + Orthophosphate (R00183, EC 3.1.3.5). Catalysed by 5'/3'-nucleotidase: LPB136_08220.
Step 4: Adenosine <=> Inosine. Reaction R01560.
Step 5: Inosine <=> Hypoxanthine. Inosine + Orthophosphate <=> Hypoxanthine + alpha-D-Ribose 1-phosphate (R01863, EC 2.4.2.1). Catalysed by purine-nucleoside phosphorylase: LPB136_07875.
Step 6: Hypoxanthine <=> Xanthine. Hypoxanthine + NAD+ + H2O <=> Xanthine + NADH + H+ (R01768, EC 1.17.1.4). Catalysed by xanthine dehydrogenase small subunit: LPB136_00710; xanthine dehydrogenase large subunit: LPB136_00705.
Step 7: Xanthine <=> Urate. Reaction R02103 (LPB136_00710, LPB136_00705), as in step 4 of reaction sequence 31.

Reaction sequence 56 (genes listed for only part of it)
Step 1: L-Tyrosine <=> 3-(4-Hydroxyphenyl)pyruvate. L-Tyrosine + 2-Oxoglutarate <=> 3-(4-Hydroxyphenyl)pyruvate + L-Glutamate (R00734, EC 2.6.1.1, 2.6.1.9). Catalysed by aspartate aminotransferase: LPB136_05165, LPB136_09715; histidinol-phosphate aminotransferase: LPB136_03835.
Step 2: 3-(4-Hydroxyphenyl)pyruvate <=> Homogentisate. 3-(4-Hydroxyphenyl)pyruvate + Oxygen <=> Homogentisate + CO2 (R02521, EC 1.13.11.27). Catalysed by 4-hydroxyphenylpyruvate dioxygenase: LPB136_10000.
Step 3: Homogentisate <=> 4-Maleylacetoacetate. Homogentisate + Oxygen <=> 4-Maleylacetoacetate (R02519, EC 1.13.11.5). Catalysed by homogentisate 1,2-dioxygenase: LPB136_10010.
Step 4: 4-Maleylacetoacetate <=> 4-Fumarylacetoacetate. Reaction R03181.
Step 5: 4-Fumarylacetoacetate <=> Acetoacetate + Fumarate. Acetoacetate + Fumarate <=> 4-Fumarylacetoacetate + H2O (R01364, EC 3.7.1.2). Catalysed by fumarylacetoacetase: LPB136_04020.

Reaction sequence 57 (genes listed for only part of it)
Step 1: L-Valine <=> 3-Methyl-2-oxobutanoic acid. Reaction R01214 (LPB136_01910, LPB136_08145), as in step 5 of reaction sequence 2.
Step 2: 3-Methyl-2-oxobutanoic acid <=> 2-Dehydropantoate. 5,10-Methylenetetrahydrofolate + 3-Methyl-2-oxobutanoic acid + H2O <=> Tetrahydrofolate + 2-Dehydropantoate (R01226, EC 2.1.2.11). Catalysed by 3-methyl-2-oxobutanoate hydroxymethyltransferase: LPB136_11835.
Step 3: 2-Dehydropantoate <=> (R)-Pantoate. Reaction R02472.
Step 4: New starting compound: L-Aspartate <=> beta-Alanine. L-Aspartate <=> beta-Alanine + CO2 (R00489, EC 4.1.1.11). Catalysed by aspartate 1-decarboxylase: LPB136_10320.
Step 5: (R)-Pantoate + beta-Alanine <=> Pantothenate. ATP + (R)-Pantoate + beta-Alanine <=> AMP + Diphosphate + Pantothenate (R02473, EC 6.3.2.1). Catalysed by pantoate--beta-alanine ligase: LPB136_10315.

Reaction sequence 58 (genes listed for only part of it)
Step 1: Acetyl-CoA <=> Acetoacetyl-CoA. Reaction R00238 (LPB136_01365, LPB136_00770), as in step 28 of reaction sequence 37.
Step 2: Acetoacetyl-CoA + Acetyl-CoA <=> (S)-3-Hydroxy-3-methylglutaryl-CoA. Reaction R01978.
Step 3: (S)-3-Hydroxy-3-methylglutaryl-CoA <=> (R)-Mevalonate. Reaction R02082.
Step 4: (R)-Mevalonate <=> (R)-5-Phosphomevalonate. ATP + (R)-Mevalonate <=> ADP + (R)-5-Phosphomevalonate (R02245, EC 2.7.1.36). Catalysed by mevalonate kinase: LPB136_13255.
Step 5: (R)-5-Phosphomevalonate <=> (R)-5-Diphosphomevalonate. Reaction R03245.
Step 6: (R)-5-Diphosphomevalonate <=> Isopentenyl diphosphate. ATP + (R)-5-Diphosphomevalonate <=> ADP + Orthophosphate + Isopentenyl diphosphate + CO2 (R01121, EC 4.1.1.33). Catalysed by diphosphomevalonate decarboxylase: LPB136_13245.
Step 7: Isopentenyl diphosphate <=> Dimethylallyl diphosphate (R01123, EC 5.3.3.2). Catalysed by isopentenyl-diphosphate Delta-isomerase: LPB136_02110, LPB136_04475.

Reaction sequence 59 (genes listed for only part of it)
Step 1: Sulfate <=> Adenylyl sulfate. ATP + Sulfate <=> Diphosphate + Adenylyl sulfate (R00529, EC 2.7.7.4). Catalysed by sulfate adenylyltransferase subunit 1: LPB136_13110; sulfate adenylyltransferase subunit 2: LPB136_13105.
Step 2: Adenylyl sulfate <=> 3'-Phosphoadenylyl sulfate. Reaction R00509.
Step 3: 3'-Phosphoadenylyl sulfate <=> Sulfite. Thioredoxin + 3'-Phosphoadenylyl sulfate <=> Thioredoxin disulfide + Sulfite + Adenosine 3',5'-bisphosphate (R02021, EC 1.8.4.8). Catalysed by phosphoadenosine phosphosulfate reductase: LPB136_13100.
Step 4: Sulfite <=> Hydrogen sulfide. Hydrogen sulfide + 3 NADP+ + 3 H2O <=> Sulfite + 3 NADPH + 3 H+ (R00858, EC 1.8.1.2). Catalysed by sulfite reductase (NADPH) flavoprotein alpha-component: LPB136_05400. Alternatively: Hydrogen sulfide + 6 Oxidized ferredoxin + 3 H2O <=> Sulfite + 6 Reduced ferredoxin + 6 H+ (R00859, EC 1.8.7.1). Catalysed by sulfite reductase (ferredoxin): LPB136_13115.

Reaction sequence 60 (genes listed for only part of it)
Step 1: Acetyl-CoA <=> Malonyl-CoA. ATP + Acetyl-CoA + HCO3- <=> ADP + Orthophosphate + Malonyl-CoA (R00742, EC 6.4.1.2). Catalysed by acetyl-CoA carboxylase, biotin carboxylase subunit: LPB136_12400; acetyl-CoA carboxylase carboxyl transferase subunit alpha: LPB136_01120; acetyl-CoA carboxylase carboxyl transferase subunit beta: LPB136_13015.
Step 2: Malonyl-CoA <=> Malonyl-[acyl-carrier protein]. Malonyl-CoA + Acyl-carrier protein <=> CoA + Malonyl-[acyl-carrier protein] (R01626, EC 2.3.1.39). Catalysed by [acyl-carrier-protein] S-malonyltransferase: LPB136_07840.
Step 3: From the substrate of step 1: Acetyl-CoA <=> Acetyl-[acyl-carrier protein]. Reaction R01624.
Step 4: Acetyl-[acyl-carrier protein] + Malonyl-[acyl-carrier protein] <=> Acetoacetyl-[acp]. Reaction R04355 (LPB136_12160), as in step 1 of reaction sequence 1.
  Alternative to steps 3-4: Acetyl-CoA + Malonyl-[acyl-carrier protein] <=> Acetoacetyl-[acp]. Acetyl-CoA + Malonyl-[acyl-carrier protein] <=> Acetoacetyl-[acp] + CoA + CO2 (R10707, EC 2.3.1.180). Catalysed by 3-oxoacyl-[acyl-carrier-protein] synthase III: LPB136_01240, LPB136_06510, LPB136_12410.

Reaction sequence 61 (genes listed for only part of it)
Step 1: GTP <=> (8S)-3',8-Cyclo-7,8-dihydroguanosine 5'-triphosphate. GTP + S-Adenosyl-L-methionine + Reduced acceptor <=> (8S)-3',8-Cyclo-7,8-dihydroguanosine 5'-triphosphate + 5'-Deoxyadenosine + L-Methionine + Acceptor (R09394, EC 4.1.99.22). Catalysed by GTP 3',8-cyclase: LPB136_09470.
Step 2: (8S)-3',8-Cyclo-7,8-dihydroguanosine 5'-triphosphate <=> Precursor Z. (8S)-3',8-Cyclo-7,8-dihydroguanosine 5'-triphosphate + H2O <=> Precursor Z + Diphosphate (R11372, EC 4.6.1.17). Catalysed by cyclic pyranopterin monophosphate synthase: LPB136_09450.
Step 3: Precursor Z <=> Molybdopterin. Precursor Z + 2 Thiocarboxy-[sulfur-carrier protein] <=> Molybdopterin + 2 Sulfur-carrier protein (R09395, EC 2.8.1.12). Catalysed by molybdopterin synthase catalytic subunit: LPB136_09430.
Step 4: Molybdopterin <=> Adenylated molybdopterin. Reaction R09726.
Step 5: Adenylated molybdopterin <=> Molybdoenzyme molybdenum cofactor. Adenylated molybdopterin + Molybdate <=> Molybdoenzyme molybdenum cofactor + AMP + H2O (R09735, EC 2.10.1.1). Catalysed by molybdopterin molybdotransferase: LPB136_09460.

Reaction sequence 62 (genes listed for only part of it)
Step 1: D-Fructose 6-phosphate <=> D-Glucosamine 6-phosphate. L-Glutamine + D-Fructose 6-phosphate <=> L-Glutamate + D-Glucosamine 6-phosphate (R00768, EC 2.6.1.16). Catalysed by glutamine---fructose-6-phosphate transaminase (isomerizing): LPB136_10300.
Step 2: D-Glucosamine 6-phosphate <=> alpha-D-Glucosamine 1-phosphate. Reaction R02060.
Step 3: alpha-D-Glucosamine 1-phosphate <=> N-Acetyl-alpha-D-glucosamine 1-phosphate. Reaction R05332.
Step 4: N-Acetyl-alpha-D-glucosamine 1-phosphate <=> UDP-N-acetyl-alpha-D-glucosamine. Reaction R00416.
Step 5: UDP-N-acetyl-alpha-D-glucosamine <=> UDP-N-acetyl-3-(1-carboxyvinyl)-D-glucosamine. Phosphoenolpyruvate + UDP-N-acetyl-alpha-D-glucosamine <=> UDP-N-acetyl-3-(1-carboxyvinyl)-D-glucosamine + Orthophosphate (R00660, EC 2.5.1.7). Catalysed by UDP-N-acetylglucosamine 1-carboxyvinyltransferase: LPB136_03185.
Step 6: UDP-N-acetyl-3-(1-carboxyvinyl)-D-glucosamine <=> UDP-N-acetylmuramate. UDP-N-acetylmuramate + NAD+ <=> UDP-N-acetyl-3-(1-carboxyvinyl)-D-glucosamine + NADH + H+ (R03191, EC 1.3.1.98). Catalysed by UDP-N-acetylmuramate dehydrogenase: LPB136_05170. Alternatively: UDP-N-acetylmuramate + NADP+ <=> UDP-N-acetyl-3-(1-carboxyvinyl)-D-glucosamine + NADPH + H+ (R03192, EC 1.3.1.98). Catalysed by UDP-N-acetylmuramate dehydrogenase: LPB136_05170.

Reaction sequence 63
Step 1: Chorismate <=> Prephenate (R01715, EC 5.4.99.5). Catalysed by chorismate mutase: LPB136_13005.
Step 2: Prephenate <=> Phenylpyruvate. Prephenate <=> Phenylpyruvate + H2O + CO2 (R01373, EC 4.2.1.51). Catalysed by prephenate dehydratase: LPB136_12990.
Step 3: Phenylpyruvate <=> L-Phenylalanine. L-Phenylalanine + 2-Oxoglutarate <=> Phenylpyruvate + L-Glutamate (R00694, EC 2.6.1.1, 2.6.1.9). Catalysed by aspartate aminotransferase: LPB136_05165, LPB136_09715; histidinol-phosphate aminotransferase: LPB136_03835.

Reaction sequence 64 (genes listed for only part of it)
Step 1: Pyruvate <=> (R)-2-Methylmalate. Reaction R07399.
Step 2: (R)-2-Methylmalate <=> 2-Methylmaleate. (R)-2-Methylmalate <=> 2-Methylmaleate + H2O (R03896, EC 4.2.1.35). Catalysed by 3-isopropylmalate/(R)-2-methylmalate dehydratase large subunit: LPB136_11400; 3-isopropylmalate/(R)-2-methylmalate dehydratase small subunit: LPB136_11405.
Step 3: 2-Methylmaleate <=> D-erythro-3-Methylmalate. 2-Methylmaleate + H2O <=> D-erythro-3-Methylmalate (R03898, EC 4.2.1.35). Catalysed by 3-isopropylmalate/(R)-2-methylmalate dehydratase large subunit: LPB136_11400; 3-isopropylmalate/(R)-2-methylmalate dehydratase small subunit: LPB136_11405.
Step 4: D-erythro-3-Methylmalate <=> 2-Oxobutanoate. 2-Oxobutanoate + CO2 + NADH + H+ <=> D-erythro-3-Methylmalate + NAD+ (R00994, EC 1.1.1.85). Catalysed by 3-isopropylmalate dehydrogenase: LPB136_11410.

Reaction sequence 65 (genes listed for only part of it)
Step 1: 3-Methyl-2-oxobutanoic acid + Acetyl-CoA <=> alpha-Isopropylmalate. Reaction R01213.
Step 2: alpha-Isopropylmalate => (2R,3S)-3-Isopropylmalate. alpha-Isopropylmalate <=> 2-Isopropylmaleate + H2O (R03968, EC 4.2.1.33). Catalysed by 3-isopropylmalate/(R)-2-methylmalate dehydratase large subunit: LPB136_11400; 3-isopropylmalate/(R)-2-methylmalate dehydratase small subunit: LPB136_11405. Then: (2R,3S)-3-Isopropylmalate <=> 2-Isopropylmaleate + H2O (R04001, EC 4.2.1.33). Catalysed by 3-isopropylmalate/(R)-2-methylmalate dehydratase large subunit: LPB136_11400; 3-isopropylmalate/(R)-2-methylmalate dehydratase small subunit: LPB136_11405.
Step 3: (2R,3S)-3-Isopropylmalate <=> 4-Methyl-2-oxopentanoate. (2R,3S)-3-Isopropylmalate + NAD+ <=> (2S)-2-Isopropyl-3-oxosuccinate + NADH + H+ (R04426, EC 1.1.1.85). Catalysed by 3-isopropylmalate dehydrogenase: LPB136_11410. Then: 4-Methyl-2-oxopentanoate + CO2 <=> (2S)-2-Isopropyl-3-oxosuccinate (R01652). Non-enzymatic.

Reaction sequence 66 (genes listed for only part of it)
Step 1: Hydroxyproline <=> cis-4-Hydroxy-D-proline (R03296, EC 5.1.1.8). Catalysed by 4-hydroxyproline epimerase: LPB136_08465.
Step 2: cis-4-Hydroxy-D-proline <=> 1-Pyrroline-4-hydroxy-2-carboxylate. Reaction R11428.
Step 3: 1-Pyrroline-4-hydroxy-2-carboxylate <=> 2,5-Dioxopentanoate. 1-Pyrroline-4-hydroxy-2-carboxylate + H2O <=> 2,5-Dioxopentanoate + Ammonia (R02280, EC 3.5.4.22). Catalysed by 1-pyrroline-4-hydroxy-2-carboxylate deaminase: LPB136_08475.
Step 4: 2,5-Dioxopentanoate <=> 2-Oxoglutarate. 2,5-Dioxopentanoate + NADP+ + H2O <=> 2-Oxoglutarate + NADPH + H+ (R00264, EC 1.2.1.26, 1.2.1.3). Catalysed by aldehyde dehydrogenase (NAD+): LPB136_07800; 2,5-dioxopentanoate dehydrogenase: LPB136_08470.

Reaction sequence 67 (genes listed for only part of it)
Step 1: 3-Phospho-D-glycerate <=> 3-Phosphonooxypyruvate. 3-Phospho-D-glycerate + NAD+ <=> 3-Phosphonooxypyruvate + NADH + H+ (R01513, EC 1.1.1.95). Catalysed by D-3-phosphoglycerate dehydrogenase / 2-oxoglutarate reductase: LPB136_00535, LPB136_03735, LPB136_11840.
Step 2: 3-Phosphonooxypyruvate <=> O-Phospho-L-serine. O-Phospho-L-serine + 2-Oxoglutarate <=> 3-Phosphonooxypyruvate + L-Glutamate (R04173, EC 2.6.1.52). Catalysed by phosphoserine aminotransferase: LPB136_03725.
Step 3: O-Phospho-L-serine <=> L-Serine. Reaction R00582.

Reaction sequence 68 (genes listed for only part of it)
Step 1: Propanoyl-CoA <=> (S)-Methylmalonyl-CoA. Reaction R01859.
Step 2: (S)-Methylmalonyl-CoA <=> (R)-Methylmalonyl-CoA. (R)-Methylmalonyl-CoA <=> (S)-Methylmalonyl-CoA (R02765, EC 5.1.99.1). Catalysed by methylmalonyl-CoA/ethylmalonyl-CoA epimerase: LPB136_12525.
Step 3: (R)-Methylmalonyl-CoA <=> Succinyl-CoA (R00833, EC 5.4.99.2). Catalysed by methylmalonyl-CoA mutase: LPB136_01145, LPB136_01150.

Reaction sequence 69 (genes listed for only part of it)
Step 1: UDP-N-acetyl-alpha-D-glucosamine <=> N-Acetyl-D-mannosamine. UDP-N-acetyl-alpha-D-glucosamine + H2O <=> N-Acetyl-D-mannosamine + UDP (R00414, EC 3.2.1.183). Catalysed by UDP-N-acetylglucosamine 2-epimerase (hydrolysing): LPB136_04680.
Step 2: N-Acetyl-D-mannosamine <=> N-Acetylneuraminate. N-Acetylneuraminate + Orthophosphate <=> N-Acetyl-D-mannosamine + Phosphoenolpyruvate + H2O (R01804, EC 2.5.1.56). Catalysed by N-acetylneuraminate synthase: LPB136_04690.
Step 3: N-Acetylneuraminate <=> CMP-N-acetylneuraminate. Reaction R01117.

Reaction sequence 70 (genes listed for only part of it)
Step 1: Lycopene <=> gamma-Carotene. Reaction R05341.
Step 2: gamma-Carotene <=> beta-Carotene. Reaction R03824.
Step 3: beta-Carotene => beta-Cryptoxanthin. beta-Carotene + 2 Reduced ferredoxin + H+ + Oxygen <=> beta-Cryptoxanthin + 2 Oxidized ferredoxin + H2O (R07558, EC 1.14.15.24). Catalysed by beta-carotene 3-hydroxylase: LPB136_09125.
Step 4: beta-Cryptoxanthin => Zeaxanthin. beta-Cryptoxanthin + 2 Reduced ferredoxin + H+ + Oxygen <=> Zeaxanthin + 2 Oxidized ferredoxin + H2O (R07559, EC 1.14.15.24). Catalysed by beta-carotene 3-hydroxylase: LPB136_09125.

Further reactions
  2-Hydroxymuconate semialdehyde <=> 2-Hydroxymuconate. 2-Hydroxymuconate semialdehyde + NAD+ + H2O <=> 2-Hydroxymuconate + NADH + H+ (R02762, EC 1.2.1.85). Catalysed by aminomuconate-semialdehyde/2-hydroxymuconate-6-semialdehyde dehydrogenase: LPB136_00565.
  2-Hydroxy-5-methyl-cis,cis-muconic semialdehyde <=> 2-Hydroxy-5-methyl-cis,cis-muconate. 2-Hydroxy-5-methyl-cis,cis-muconic semialdehyde + NAD+ + H2O <=> 2-Hydroxy-5-methyl-cis,cis-muconate + NADH + H+ (R05353, EC 1.2.1.85). Catalysed by aminomuconate-semialdehyde/2-hydroxymuconate-6-semialdehyde dehydrogenase: LPB136_00565.
  3-Oxo-OPC8-CoA <=> OPC6-CoA. OPC6-CoA + Acetyl-CoA <=> CoA + 3-Oxo-OPC8-CoA (R07891, EC 2.3.1.16). Catalysed by acetyl-CoA acyltransferase: LPB136_00770.
  3-Oxo-OPC6-CoA <=> OPC4-CoA. OPC4-CoA + Acetyl-CoA <=> CoA + 3-Oxo-OPC6-CoA (R07895, EC 2.3.1.16). Catalysed by acetyl-CoA acyltransferase: LPB136_00770.
  3-Oxo-OPC4-CoA <=> (+)-7-Isojasmonic acid CoA. (+)-7-Isojasmonic acid CoA + Acetyl-CoA <=> CoA + 3-Oxo-OPC4-CoA (R07899, EC 2.3.1.16). Catalysed by acetyl-CoA acyltransferase: LPB136_00770.
  (2S)-Ethylmalonyl-CoA <=> (2R)-Ethylmalonyl-CoA (R09979, EC 5.1.99.1). Catalysed by methylmalonyl-CoA/ethylmalonyl-CoA epimerase: LPB136_12525.
  2-Oxoglutarate <=> L-Glutamate. L-Glutamate + NADP+ + H2O <=> 2-Oxoglutarate + Ammonia + NADPH + H+ (R00248, EC 1.4.1.13, 1.4.1.3, 1.4.1.4). Catalysed by glutamate dehydrogenase (NAD(P)+): LPB136_04505; glutamate dehydrogenase (NADP+): LPB136_11115, LPB136_11125; glutamate synthase (NADPH) large chain: LPB136_11435; glutamate synthase (NADPH) small chain: gltD (LPB136_11440).
  D-Erythrose 4-phosphate + Glycerone phosphate <=> Sedoheptulose 1,7-bisphosphate. Sedoheptulose 1,7-bisphosphate <=> Glycerone phosphate + D-Erythrose 4-phosphate (R01829, EC 4.1.2.13). Catalysed by fructose-bisphosphate aldolase, class II: LPB136_13020.
  5-Methylthio-D-ribose <=> S-Methyl-5-thio-D-ribose 1-phosphate. ATP + 5-Methylthio-D-ribose <=> ADP + S-Methyl-5-thio-D-ribose 1-phosphate (R04143, EC 2.7.1.100). Catalysed by 5-methylthioribose kinase: LPB136_02240.
  Glutaryl-CoA <=> Crotonoyl-CoA. Glutaryl-CoA + Electron-transferring flavoprotein <=> Crotonoyl-CoA + Reduced electron-transferring flavoprotein + CO2 (R02488, EC 1.3.8.6). Catalysed by glutaryl-CoA dehydrogenase: LPB136_11025.
  L-2-Aminoadipate 6-semialdehyde <=> L-2-Aminoadipate (R13037). Catalysed by L-aminoadipate-semialdehyde dehydrogenase: LPB136_10645.
  L-Serine <=> Hydroxypyruvate. L-Serine + Glyoxylate <=> Hydroxypyruvate + Glycine (R00588, EC 2.6.1.45). Catalysed by alanine-glyoxylate transaminase / serine-glyoxylate transaminase / serine-pyruvate transaminase: LPB136_11445.
  Glyoxylate + L-Glutamate <=> 2-Oxoglutarate + Glycine. Glycine + 2-Oxoglutarate <=> Glyoxylate + L-Glutamate (R00372, EC 2.6.1.44). Catalysed by alanine-glyoxylate transaminase / serine-glyoxylate transaminase / serine-pyruvate transaminase: LPB136_11445.
  Glyoxylate <=> Glycine. L-Alanine + Glyoxylate <=> Pyruvate + Glycine (R00369, EC 2.6.1.44). Catalysed by alanine-glyoxylate transaminase / serine-glyoxylate transaminase / serine-pyruvate transaminase: LPB136_11445.
  Malonyl-[acp] methyl ester <=> 3-Ketoglutaryl-[acp] methyl ester. Malonyl-[acp] methyl ester + Malonyl-[acyl-carrier protein] <=> 3-Ketoglutaryl-[acp] methyl ester + CO2 + Acyl-carrier protein (R10115, EC 2.3.1.179). Catalysed by 3-oxoacyl-[acyl-carrier-protein] synthase II: LPB136_12160.
  3-Ketoglutaryl-[acp] methyl ester <=> 3-Hydroxyglutaryl-[acp] methyl ester. 3-Ketoglutaryl-[acp] methyl ester + NADPH + H+ <=> 3-Hydroxyglutaryl-[acp] methyl ester + NADP+ (R10116, EC 1.1.1.100). Catalysed by 3-oxoacyl-[acyl-carrier protein] reductase: LPB136_00580, LPB136_03145, LPB136_03335, LPB136_09080.
  Glutaryl-[acp] methyl ester <=> 3-Ketopimeloyl-[acp] methyl ester. Glutaryl-[acp] methyl ester + Malonyl-[acyl-carrier protein] <=> 3-Ketopimeloyl-[acp] methyl ester + CO2 + Acyl-carrier protein (R10119, EC 2.3.1.179). Catalysed by 3-oxoacyl-[acyl-carrier-protein] synthase II: LPB136_12160.
  3-Ketopimeloyl-[acp] methyl ester <=> 3-Hydroxypimeloyl-[acp] methyl ester. 3-Ketopimeloyl-[acp] methyl ester + NADPH + H+ <=> 3-Hydroxypimeloyl-[acp] methyl ester + NADP+ (R10120, EC 1.1.1.100). Catalysed by 3-oxoacyl-[acyl-carrier protein] reductase: LPB136_00580, LPB136_03145, LPB136_03335, LPB136_09080.
  Uridine <=> alpha-D-Ribose 1-phosphate. Uridine + Orthophosphate <=> Uracil + alpha-D-Ribose 1-phosphate (R01876, EC 2.4.2.3). Catalysed by uridine phosphorylase: LPB136_04980.
  4-Amino-5-hydroxymethyl-2-methylpyrimidine diphosphate + 2-(2-Carboxy-4-methylthiazol-5-yl)ethyl phosphate <=> Thiamin monophosphate. 4-Amino-5-hydroxymethyl-2-methylpyrimidine diphosphate + 2-(2-Carboxy-4-methylthiazol-5-yl)ethyl phosphate <=> Thiamin monophosphate + Diphosphate + CO2 (R10712, EC 2.5.1.3). Catalysed by thiamine-phosphate pyrophosphorylase: LPB136_03635.
  Thiamin monophosphate <=> Thiamin diphosphate. ATP + Thiamin monophosphate <=> ADP + Thiamin diphosphate (R00617, EC 2.7.4.16). Catalysed by thiamine-monophosphate kinase: LPB136_09800.
  2-Methoxy-6-all-trans-polyprenyl-1,4-benzoquinol <=> 5-Methoxy-2-methyl-3-(all-trans-polyprenyl)benzene-1,4-diol. S-Adenosyl-L-methionine + 2-Methoxy-6-all-trans-polyprenyl-1,4-benzoquinol <=> S-Adenosyl-L-homocysteine + 5-Methoxy-2-methyl-3-(all-trans-polyprenyl)benzene-1,4-diol (R09737, EC 2.1.1.201). Catalysed by demethylmenaquinone methyltransferase / 2-methoxy-6-polyprenyl-1,4-benzoquinol methylase: LPB136_07635.
  UDP-glucose <=> UDP-glucuronate. UDP-glucose + H2O + 2 NAD+ <=> UDP-glucuronate + 2 NADH + 2 H+ (R00286, EC 1.1.1.22). Catalysed by UDPglucose 6-dehydrogenase: LPB136_06620.
  Cob(II)yrinate a,c diamide <=> Adenosyl cobyrinate a,c diamide. 2 ATP + 2 Cob(II)yrinate a,c diamide + [Reduced NADPH---hemoprotein reductase] <=> 2 Triphosphate + 2 Adenosyl cobyrinate a,c diamide + [Oxidized NADPH---hemoprotein reductase] (R12184, EC 2.5.1.17). Catalysed by cob(I)alamin adenosyltransferase: LPB136_01425.
  Phenylacetyl-CoA <=> 2-(1,2-Epoxy-1,2-dihydrophenyl)acetyl-CoA. Phenylacetyl-CoA + Oxygen + NADPH + H+ <=> 2-(1,2-Epoxy-1,2-dihydrophenyl)acetyl-CoA + H2O + NADP+ (R09838, EC 1.14.13.149). Catalysed by ring-1,2-phenylacetyl-CoA epoxidase subunit PaaE: LPB136_11540.
  (3S)-3-Hydroxyadipyl-CoA <=> 3-Oxoadipyl-CoA. (3S)-3-Hydroxyadipyl-CoA + NAD+ <=> 3-Oxoadipyl-CoA + NADH + H+ (R06941, EC 1.1.1.157). Catalysed by 3-hydroxybutyryl-CoA dehydrogenase: LPB136_05485.
  3-Oxoadipyl-CoA <=> Succinyl-CoA. Succinyl-CoA + Acetyl-CoA <=> CoA + 3-Oxoadipyl-CoA (R00829, EC 2.3.1.16). Catalysed by acetyl-CoA acyltransferase: LPB136_00770.
  Coproporphyrin III <=> Fe-coproporphyrin III. Fe-coproporphyrin III + 2 H+ <=> Coproporphyrin III + Fe2+ (R11329, EC 4.99.1.9). Catalysed by protoporphyrin/coproporphyrin ferrochelatase: LPB136_06335.
  Glycine <=> Iminoglycine. Glycine + Oxygen <=> Iminoglycine + Hydrogen peroxide (R07463, EC 1.4.3.19). Catalysed by glycine oxidase: LPB136_07460.
  D-Glyceraldehyde 3-phosphate + Pyruvate <=> 1-Deoxy-D-xylulose 5-phosphate. Pyruvate + D-Glyceraldehyde 3-phosphate <=> 1-Deoxy-D-xylulose 5-phosphate + CO2 (R05636, EC 2.2.1.7). Catalysed by 1-deoxy-D-xylulose-5-phosphate synthase: LPB136_11630.
  Oxaloacetate <=> L-Aspartate. L-Aspartate + 2-Oxoglutarate <=> Oxaloacetate + L-Glutamate (R00355, EC 2.6.1.1). Catalysed by aspartate aminotransferase: LPB136_05165, LPB136_09715.
  Coenzyme M 7-mercaptoheptanoylthreonine-phosphate heterodisulfide <=> Coenzyme B + Coenzyme M. Coenzyme M 7-mercaptoheptanoylthreonine-phosphate heterodisulfide + Dihydromethanophenazine <=> Coenzyme B + Coenzyme M + Methanophenazine (R04540, EC 1.8.98.1). Catalysed by heterodisulfide reductase subunit D: LPB136_05965.
  Indoleglycerol phosphate <=> Indole. Indoleglycerol phosphate <=> Indole + D-Glyceraldehyde 3-phosphate (R02340, EC 4.2.1.20). Catalysed by tryptophan synthase alpha chain: LPB136_07050; tryptophan synthase beta chain: LPB136_07055.
  Nitrite <=> Nitric oxide. Nitric oxide + H2O + Ferricytochrome c <=> Nitrite + Ferrocytochrome c + H+ (R00783, EC 1.7.2.1). Catalysed by nitrite reductase (NO-forming): LPB136_04180.
  Nitrite <=> Nitric oxide. Nitric oxide + H2O + Oxidized azurin <=> Nitrite + Reduced azurin + H+ (R00785, EC 1.7.2.1). Catalysed by nitrite reductase (NO-forming): LPB136_04180.
  Acetate <=> Acetyl-CoA. ATP + Acetate + CoA <=> AMP + Diphosphate + Acetyl-CoA (R00235, EC 6.2.1.1). Catalysed by acetyl-CoA synthetase: LPB136_08870.
  5,10-Methylenetetrahydrofolate <=> 5-Methyltetrahydrofolate. 5-Methyltetrahydrofolate + NAD+ <=> 5,10-Methylenetetrahydrofolate + NADH + H+ (R07168, EC 1.5.1.54). Catalysed by methylenetetrahydrofolate reductase (NADH): LPB136_13165.
  2-Oxo-3-hydroxy-4-phosphobutanoate <=> O-Phospho-4-hydroxy-L-threonine. O-Phospho-4-hydroxy-L-threonine + 2-Oxoglutarate <=> 2-Oxo-3-hydroxy-4-phosphobutanoate + L-Glutamate (R05085, EC 2.6.1.52). Catalysed by phosphoserine aminotransferase: LPB136_03725.
  3-Amino-2-oxopropyl phosphate <=> Pyridoxine phosphate. 3-Amino-2-oxopropyl phosphate + 1-Deoxy-D-xylulose 5-phosphate <=> Pyridoxine phosphate + Orthophosphate + 2 H2O (R05838, EC 2.6.99.2). Catalysed by pyridoxine 5-phosphate synthase: LPB136_08820.
  Pyridoxine phosphate <=> Pyridoxal phosphate. Pyridoxine phosphate + Oxygen <=> Hydrogen peroxide + Pyridoxal phosphate (R00278, EC 1.4.3.5). Catalysed by pyridoxamine 5'-phosphate oxidase: LPB136_06370.
  2-Dehydro-3-deoxy-D-gluconate <=> 2-Dehydro-3-deoxy-6-phospho-D-gluconate. ATP + 2-Dehydro-3-deoxy-D-gluconate <=> ADP + 2-Dehydro-3-deoxy-6-phospho-D-gluconate (R01541, EC 2.7.1.45). Catalysed by 2-dehydro-3-deoxygluconokinase: LPB136_01700.
  Thiamin monophosphate <=> Thiamine. Thiamin monophosphate + H2O <=> Thiamine + Orthophosphate (R02135, EC 3.1.3.100). Catalysed by ribosome biogenesis GTPase / thiamine phosphate phosphatase: LPB136_13010.
  2-trans,6-trans-Farnesal <=> Farnesoic acid. 2-trans,6-trans-Farnesal + NAD+ + H2O <=> Farnesoic acid + NADH + H+ (R08146, EC 1.2.1.3). Catalysed by aldehyde dehydrogenase (NAD+): LPB136_07800.
  ADP-glucose <=> Amylose. ADP-glucose + Amylose <=> ADP + Amylose (R02421, EC 2.4.1.21). Catalysed by starch synthase: LPB136_10310.
  L-Threonine <=> 2-Oxobutanoate. L-Threonine <=> 2-Oxobutanoate + Ammonia (R00996, EC 4.3.1.19). Catalysed by threonine dehydratase: LPB136_11515.
  7,8-Dihydroneopterin 3'-triphosphate <=> 6-Pyruvoyltetrahydropterin. 7,8-Dihydroneopterin 3'-triphosphate <=> 6-Pyruvoyltetrahydropterin + Triphosphate (R04286, EC 4.2.3.12). Catalysed by 6-pyruvoyltetrahydropterin/6-carboxytetrahydropterin synthase: LPB136_02115, LPB136_09925.
  L-Serine <=> O-Acetyl-L-serine. L-Serine + Acetyl-CoA <=> O-Acetyl-L-serine + CoA (R00586, EC 2.3.1.30). Catalysed by serine O-acetyltransferase: LPB136_13140.
  N-Acetyl-D-mannosamine 6-phosphate <=> N-Acetylneuraminate 9-phosphate. N-Acetylneuraminate 9-phosphate + Orthophosphate <=> N-Acetyl-D-mannosamine 6-phosphate + Phosphoenolpyruvate + H2O (R04435, EC 2.5.1.56). Catalysed by N-acetylneuraminate synthase: LPB136_04690.
  Ammonia <=> L-Glutamine. ATP + L-Glutamate + Ammonia <=> ADP + Orthophosphate + L-Glutamine (R00253, EC 6.3.1.2). Catalysed by glutamine synthetase: LPB136_06825.
  (2R)-3-Sulfolactate <=> 3-Sulfopyruvate. (2R)-3-Sulfolactate + NAD+ <=> 3-Sulfopyruvate + NADH + H+ (R07136, EC 1.1.1.37). Catalysed by malate dehydrogenase: LPB136_07150.
  N-Acetylornithine <=> L-Ornithine. N-Acetylornithine + H2O <=> Acetate + L-Ornithine (R00669, EC 3.5.1.16). Catalysed by acetylornithine deacetylase: LPB136_11455.
  3-Dehydrosphinganine <=> Sphinganine. Sphinganine + NADP+ <=> 3-Dehydrosphinganine + NADPH + H+ (R02978, EC 1.1.1.102). Catalysed by 3-dehydrosphinganine reductase: LPB136_02275.
  5-Carboxymethyl-2-hydroxymuconate <=> 5-Carboxy-2-oxohept-3-enedioate (R04379, EC 5.3.3.10). Catalysed by 5-carboxymethyl-2-hydroxymuconate isomerase: LPB136_06290.
  L-Serine <=> Pyruvate. L-Serine <=> Pyruvate + Ammonia (R00220, EC 4.3.1.17, 4.3.1.19). Catalysed by L-serine dehydratase: LPB136_06440; threonine dehydratase: LPB136_11515.
  3-Aminopropanal <=> beta-Alanine. 3-Aminopropanal + NAD+ + H2O <=> beta-Alanine + NADH + H+ (R00904, EC 1.2.1.3). Catalysed by aldehyde dehydrogenase (NAD+): LPB136_07800.
  L-Arginine <=> Agmatine. L-Arginine <=> Agmatine + CO2 (R00566, EC 4.1.1.19). Catalysed by arginine decarboxylase: LPB136_04045.
  N4-Acetylaminobutanal <=> 4-Acetamidobutanoate. N4-Acetylaminobutanal + NAD+ + H2O <=> 4-Acetamidobutanoate + NADH + H+ (R05050, EC 1.2.1.3). Catalysed by aldehyde dehydrogenase (NAD+): LPB136_07800.

Name of this pathway: Metabolic pathways - Tenacibaculum todarodis
KEGG pathway ten01100
